Fructose and mannose metabolism in Methylocystis bryophila
Subsystem of mbry_add_from_modelseed_3_2 (xinlia/BuildGEM), a genome-scale metabolic model of Methylocystis bryophila. It holds 10 reactions.
The model file names no subsystems; reactions are grouped by the subsystem or pathway that their identifiers have in BiGG, VMH, KEGG or MetaCyc, so a group may be only a fragment of its pathway.

reaction | equation | compartment | EC | gene rule | PMID
rxn06201_c0: Protein-N(pai)-phosphohistidine:sugar N(pai)-phosphotransferase | D-Mannose + Protein N-pros-phosphohistidine → D-mannose-6-phosphate + Protein histidine | cytosol | 2.7.1.69 | - | -
rxn15270_c0: D-mannose-6-phosphate aldose-ketose-isomerase | D-mannose-6-phosphate ⇌ 6-O-phosphonato-beta-D-fructofuranose | cytosol | 5.3.1.8 | - | -
rxn15298_c0: diphosphate:beta-D-fructose-6-phosphate 1-phosphotransferase | PPi + 6-O-phosphonato-beta-D-fructofuranose ⇌ Phosphate + H+ + 1,6-di-O-phosphonato-beta-D-fructofuranose | cytosol | 2.7.1.90 | - | -
rxn01329_c0: D-Mannose 6-phosphate 1,6-phosphomutase | D-mannose-6-phosphate ⇌ D-Mannose1-phosphate | cytosol | 5.4.2.8 | - | -
rxn00641_c0: GTP:alpha-D-mannose-1-phosphate guanylyltransferase | GTP + D-Mannose1-phosphate → PPi + GDP-mannose | cytosol | 2.7.7.13 | - | -
rxn00642_c0: GDP-mannose 4,6-hydro-lyase (GDP-4-dehydro-6-deoxy-D-mannose-forming) | GDP-mannose → GDP-4-dehydro-D-rhamnose + H2O | cytosol | 4.2.1.47 | - | -
rxn02438_c0: GDP-6-deoxy-D-mannose:NAD+ 4-oxidoreductase | GDP-D-rhamnose + NAD ⇌ NADH + H+ + GDP-4-dehydro-D-rhamnose | cytosol | 1.1.1.187, 1.1.1.281 | - | -
rxn02440_c0: GDP-6-deoxy-D-mannose:NADP+ 4-oxidoreductase | NADP + GDP-D-rhamnose ⇌ NADPH + H+ + GDP-4-dehydro-D-rhamnose | cytosol | 1.1.1.187, 1.1.1.281 | - | -
rxn15081_c0: ATP:D-fructose 6-phosphotransferase | D-Fructose + ATP → ADP + H+ + 6-O-phosphonato-beta-D-fructofuranose | cytosol | 2.7.1.1, 2.7.1.4 | - | -
rxn01870_c0: D-Fructose 1-phosphate D-glyceraldehyde-3-phosphate-lyase | D-fructose-1-phosphate ⇌ D-Glyceraldehyde + Glycerone-phosphate | cytosol | 4.1.2.13 | - | -